# Biosynthesis of cofactors - Arachis hypogaea (peanut) (part 2 of 2)
KEGG pathway ahf01240
Organism: Arachis hypogaea (peanut) (Eukaryotes > Plants > Eudicots > Pea family)
Genes are placed on KEGG's reference pathway by orthology. The organism may not use every step.

[C1-unit interconversion, prokaryotes (module M00140, complete in this genome)]
Step 1: Tetrahydrofolate => 5,10-Methylenetetrahydrofolate. 5,10-Methylenetetrahydrofolate + Glycine + H2O <=> Tetrahydrofolate + L-Serine (R00945, EC 2.1.2.1). Catalysed by glycine hydroxymethyltransferase: 112703295, 112706127, 112714376, 112714976, 112733814, 112736246, 112743580, 112747366, 112764808, 112764960, 112783585, 112786673, 112791708, 112792644, 112796958, 112799980.
Step 2: 5,10-Methylenetetrahydrofolate <=> 5,10-Methenyltetrahydrofolate. 5,10-Methylenetetrahydrofolate + NADP+ <=> 5,10-Methenyltetrahydrofolate + NADPH (R01220, EC 1.5.1.5). Catalysed by methylenetetrahydrofolate dehydrogenase (NADP+) / methenyltetrahydrofolate cyclohydrolase: 112695812, 112727169, 112737687, 112741298, 112744050, 112756387, 112789813, 112797411.
Step 3: 5,10-Methenyltetrahydrofolate <=> 10-Formyltetrahydrofolate. 5,10-Methenyltetrahydrofolate + H2O <=> 10-Formyltetrahydrofolate + H+ (R01655, EC 3.5.4.9). Catalysed by methylenetetrahydrofolate dehydrogenase (NADP+) / methenyltetrahydrofolate cyclohydrolase: 112695812, 112727169, 112737687, 112741298, 112744050, 112756387, 112789813, 112797411.
Step 4: 10-Formyltetrahydrofolate => Tetrahydrofolate. Tetrahydrofolate + Formate + ATP <=> ADP + Orthophosphate + 10-Formyltetrahydrofolate (R00943, EC 6.3.4.3). Catalysed by formate--tetrahydrofolate ligase: 112712352, 112775336.

[Lipoic acid biosynthesis, plants and bacteria, octanoyl-ACP => dihydrolipoyl-E2/H (module M00881, complete in this genome)]
Step 1: Octanoyl-[acp] => [Lipoyl-carrier protein E2]-N6-octanoyl-L-lysine. Octanoyl-[acp] + Lipoyl-carrier protein E2 <=> [Lipoyl-carrier protein E2]-N6-octanoyl-L-lysine + Acyl-carrier protein (R12427, EC 2.3.1.181). Catalysed by lipoyl(octanoyl) transferase: 112715002, 112726908, 112737034, 112783473.
Step 2: [Lipoyl-carrier protein E2]-N6-octanoyl-L-lysine => Enzyme N6-(dihydrolipoyl)lysine. [Lipoyl-carrier protein E2]-N6-octanoyl-L-lysine + [Fe-S] cluster scaffold protein carrying a [4Fe-4S]2+ cluster + 2 S-Adenosyl-L-methionine + 2 Reduced [2Fe-2S] ferredoxin + 8 H+ <=> Enzyme N6-(dihydrolipoyl)lysine + [Fe-S] cluster scaffold protein + 2 Hydrogen sulfide + 4 Fe2+ + 2 L-Methionine + 2 5'-Deoxyadenosine + 2 Oxidized [2Fe-2S] ferredoxin (R12423, EC 2.8.1.8). Catalysed by lipoyl synthase: 112707092, 112712158, 112771140, 112777427.
Step 3: From the substrate of step 1: Octanoyl-[acp] => [Glycine cleavage system H]-N6-octanoyl-L-lysine. Octanoyl-[acp] + Glycine cleavage system H <=> [Glycine cleavage system H]-N6-octanoyl-L-lysine + Acyl-carrier protein (R12428, EC 2.3.1.181). Catalysed by lipoyl(octanoyl) transferase: 112715002, 112726908, 112737034, 112783473; lipoyl(octanoyl) transferase 2: 112698214, 112711900, 112776238.
Step 4: [Glycine cleavage system H]-N6-octanoyl-L-lysine => Dihydrolipoylprotein. [Glycine cleavage system H]-N6-octanoyl-L-lysine + [Fe-S] cluster scaffold protein carrying a [4Fe-4S]2+ cluster + 2 S-Adenosyl-L-methionine + 2 Reduced [2Fe-2S] ferredoxin + 8 H+ <=> Dihydrolipoylprotein + [Fe-S] cluster scaffold protein + 2 Hydrogen sulfide + 4 Fe2+ + 2 L-Methionine + 2 5'-Deoxyadenosine + 2 Oxidized [2Fe-2S] ferredoxin (R12424, EC 2.8.1.8). Catalysed by lipoyl synthase: 112707092, 112712158, 112771140, 112777427.

[Glutathione biosynthesis, glutamate => glutathione (module M00118, complete in this genome)]
Step 1: L-Glutamate => gamma-L-Glutamyl-L-cysteine. ATP + L-Glutamate + L-Cysteine <=> ADP + Orthophosphate + gamma-L-Glutamyl-L-cysteine (R00894, EC 6.3.2.2). Catalysed by glutamate---cysteine ligase: 112696427, 112732760, 112754397, 112763542, 112790902.
Step 2: gamma-L-Glutamyl-L-cysteine => Glutathione. ATP + gamma-L-Glutamyl-L-cysteine + Glycine <=> ADP + Orthophosphate + Glutathione (R00497, EC 6.3.2.3). Catalysed by glutathione synthase: 112695494, 112758175.

[Plastoquinone biosynthesis, homogentisate + solanesyl-PP => plastoquinol (module M00933, complete in this genome)]
Step 1: Homogentisate + all-trans-Nonaprenyl diphosphate => 2-Methyl-6-solanyl-1,4-benzoquinol. Homogentisate + all-trans-Nonaprenyl diphosphate <=> 2-Methyl-6-solanyl-1,4-benzoquinol + Diphosphate + CO2 (R08782, EC 2.5.1.117). Catalysed by homogentisate solanesyltransferase: 112740928, 112749774, 112749775, 112801368.
Step 2: 2-Methyl-6-solanyl-1,4-benzoquinol => Plastoquinol-9. S-Adenosyl-L-methionine + 2-Methyl-6-solanyl-1,4-benzoquinol <=> S-Adenosyl-L-homocysteine + Plastoquinol-9 (R10709, EC 2.1.1.295). Catalysed by MPBQ/MSBQ methyltransferase: 112726944, 112737364.

[Pimeloyl-ACP biosynthesis, BioC-BioH pathway, malonyl-ACP => pimeloyl-ACP (module M00572, partly present)]
Step 1: Malonyl-[acyl-carrier protein] => Malonyl-[acp] methyl ester. Reaction R09543. No gene is listed for this step.
Step 2: Malonyl-[acp] methyl ester => 3-Ketoglutaryl-[acp] methyl ester. Malonyl-[acp] methyl ester + Malonyl-[acyl-carrier protein] <=> 3-Ketoglutaryl-[acp] methyl ester + CO2 + Acyl-carrier protein (R10115, EC 2.3.1.179). Catalysed by 3-oxoacyl-[acyl-carrier-protein] synthase II: 112696350, 112727172, 112734606, 112738376, 112740759, 112741314, 112790559, 112792393.
Step 3: 3-Ketoglutaryl-[acp] methyl ester => 3-Hydroxyglutaryl-[acp] methyl ester. 3-Ketoglutaryl-[acp] methyl ester + NADPH + H+ <=> 3-Hydroxyglutaryl-[acp] methyl ester + NADP+ (R10116, EC 1.1.1.100). Catalysed by 3-oxoacyl-[acyl-carrier protein] reductase: 112697006, 112697007, 112697009, 112715052, 112715059, 112716869, 112734824, 112754888, 112754889, 112754890, 112782751, 112786768, 112792569.
Step 4: 3-Hydroxyglutaryl-[acp] methyl ester => Enoylglutaryl-[acp] methyl ester. 3-Hydroxyglutaryl-[acp] methyl ester <=> Enoylglutaryl-[acp] methyl ester + H2O (R10117, EC 4.2.1.59). Catalysed by 3-hydroxyacyl-[acyl-carrier-protein] dehydratase: 112714874, 112734454, 112782356, 112792261.
Step 5: Enoylglutaryl-[acp] methyl ester => Glutaryl-[acp] methyl ester. Enoylglutaryl-[acp] methyl ester + NADPH + H+ <=> Glutaryl-[acp] methyl ester + NADP+ (R10118, EC 1.3.1.10). Catalysed by enoyl-[acyl-carrier protein] reductase I: 112703179, 112765048.
Step 6: Glutaryl-[acp] methyl ester => 3-Ketopimeloyl-[acp] methyl ester. Glutaryl-[acp] methyl ester + Malonyl-[acyl-carrier protein] <=> 3-Ketopimeloyl-[acp] methyl ester + CO2 + Acyl-carrier protein (R10119, EC 2.3.1.179). Catalysed by 3-oxoacyl-[acyl-carrier-protein] synthase II: 112696350, 112727172, 112734606, 112738376, 112740759, 112741314, 112790559, 112792393.
Step 7: 3-Ketopimeloyl-[acp] methyl ester => 3-Hydroxypimeloyl-[acp] methyl ester. 3-Ketopimeloyl-[acp] methyl ester + NADPH + H+ <=> 3-Hydroxypimeloyl-[acp] methyl ester + NADP+ (R10120, EC 1.1.1.100). Catalysed by 3-oxoacyl-[acyl-carrier protein] reductase: 112697006, 112697007, 112697009, 112715052, 112715059, 112716869, 112734824, 112754888, 112754889, 112754890, 112782751, 112786768, 112792569.
Step 8: 3-Hydroxypimeloyl-[acp] methyl ester => Enoylpimeloyl-[acp] methyl ester. 3-Hydroxypimeloyl-[acp] methyl ester <=> Enoylpimeloyl-[acp] methyl ester + H2O (R10121, EC 4.2.1.59). Catalysed by 3-hydroxyacyl-[acyl-carrier-protein] dehydratase: 112714874, 112734454, 112782356, 112792261.
Step 9: Enoylpimeloyl-[acp] methyl ester => Pimeloyl-[acyl-carrier protein] methyl ester. Enoylpimeloyl-[acp] methyl ester + NADPH + H+ <=> Pimeloyl-[acyl-carrier protein] methyl ester + NADP+ (R10122, EC 1.3.1.10). Catalysed by enoyl-[acyl-carrier protein] reductase I: 112703179, 112765048.
Step 10: Pimeloyl-[acyl-carrier protein] methyl ester => Pimeloyl-[acyl-carrier protein]. Reaction R09725. No gene is listed for this step.

[Heme biosynthesis, bacteria, glutamyl-tRNA => coproporphyrin III => heme (module M00926, partly present)]
Step 1: L-Glutamyl-tRNA(Glu) => (S)-4-Amino-5-oxopentanoate. Reaction R04109 (112703322, 112706286, 112728676, 112764488, 112764759, 112791329), as in step 2 of module M00121.
Step 2: (S)-4-Amino-5-oxopentanoate => 5-Aminolevulinate. Reaction R02272 (112696405, 112736837, 112755320, 112788925), as in step 3 of module M00121.
Step 3: 5-Aminolevulinate => Porphobilinogen. Reaction R00036 (112706046, 112762476), as in step 4 of module M00121.
Step 4: Porphobilinogen => Hydroxymethylbilane. Reaction R00084 (112737187, 112749747, 112789259, 112801395), as in step 5 of module M00121.
Step 5: Hydroxymethylbilane => Uroporphyrinogen III. Reaction R03165 (112705821, 112763736, 112765328), as in step 6 of module M00121.
Step 6: Uroporphyrinogen III => Coproporphyrinogen III. Reaction R03197 (112702300, 112703608, 112710181, 112750265, 112762528, 112763721, 112771731), as in step 7 of module M00121.
Step 7: Coproporphyrinogen III => Coproporphyrin III. Coproporphyrinogen III + 3 Oxygen <=> Coproporphyrin III + 3 Hydrogen peroxide (R04178, EC 1.3.3.15). Catalysed by protoporphyrinogen/coproporphyrinogen III oxidase: 112697223, 112710628, 112755123, 112776276.
Step 8: Coproporphyrin III => Fe-coproporphyrin III. Fe-coproporphyrin III + 2 H+ <=> Coproporphyrin III + Fe2+ (R11329, EC 4.99.1.9). Catalysed by protoporphyrin/coproporphyrin ferrochelatase: 112706376, 112732989, 112764168, 112791042.
Step 9: Fe-coproporphyrin III => Heme. Reaction R11522. No gene is listed for this step.

[Siroheme biosynthesis, glutamyl-tRNA => siroheme (module M00846, partly present)]
Step 1: L-Glutamyl-tRNA(Glu) => (S)-4-Amino-5-oxopentanoate. Reaction R04109 (112703322, 112706286, 112728676, 112764488, 112764759, 112791329), as in step 2 of module M00121.
Step 2: (S)-4-Amino-5-oxopentanoate => 5-Aminolevulinate. Reaction R02272 (112696405, 112736837, 112755320, 112788925), as in step 3 of module M00121.
Step 3: 5-Aminolevulinate => Porphobilinogen. Reaction R00036 (112706046, 112762476), as in step 4 of module M00121.
Step 4: Porphobilinogen => Hydroxymethylbilane. Reaction R00084 (112737187, 112749747, 112789259, 112801395), as in step 5 of module M00121.
Step 5: Hydroxymethylbilane => Uroporphyrinogen III. Reaction R03165 (112705821, 112763736, 112765328), as in step 6 of module M00121.
Step 6: Uroporphyrinogen III => Precorrin 2. 2 S-Adenosyl-L-methionine + Uroporphyrinogen III <=> 2 S-Adenosyl-L-homocysteine + Precorrin 2 (R03194, EC 2.1.1.107). Catalysed by uroporphyrin-III C-methyltransferase: 112703060, 112770801.
Step 7: Precorrin 2 => Sirohydrochlorin. Reaction R03947. No gene is listed for this step.
Step 8: Sirohydrochlorin => Siroheme. Siroheme + 2 H+ <=> Fe2+ + Sirohydrochlorin (R02864, EC 4.99.1.4). Catalysed by sirohydrochlorin ferrochelatase: 112704150, 112751407, 112801949.

[Ubiquinone biosynthesis, eukaryotes, 4-hydroxybenzoate + polyprenyl-PP => ubiquinone (module M00128, partly present)]
Step 1: 4-Hydroxybenzoate + all-trans-Polyprenyl diphosphate => 4-Hydroxy-3-polyprenylbenzoate. all-trans-Polyprenyl diphosphate + 4-Hydroxybenzoate <=> 4-Hydroxy-3-polyprenylbenzoate + Diphosphate (R05000, EC 2.5.1.39). Catalysed by 4-hydroxybenzoate polyprenyltransferase: 112716100, 112743880, 112784849, 112797252.
Step 2: 4-Hydroxy-3-polyprenylbenzoate => 3,4-Dihydroxy-5-polyprenylbenzoate. 4-Hydroxy-3-polyprenylbenzoate + 2 Reduced [2Fe-2S] ferredoxin + Oxygen + 2 H+ <=> 3,4-Dihydroxy-5-polyprenylbenzoate + 2 Oxidized [2Fe-2S] ferredoxin + H2O (R08770, EC 1.14.15.45). Catalysed by 4-hydroxy-3-polyprenylbenzoate 5-hydroxylase / 2-methoxy-6-polyprenylphenol 4-hydroxylase: 112743551, 112743803, 112796932, 112797148.
Step 3: 3,4-Dihydroxy-5-polyprenylbenzoate => 3-Methoxy-4-hydroxy-5-polyprenylbenzoate. 3,4-Dihydroxy-5-polyprenylbenzoate + S-Adenosyl-L-methionine <=> 3-Methoxy-4-hydroxy-5-polyprenylbenzoate + S-Adenosyl-L-homocysteine (R08771, EC 2.1.1.114). Catalysed by polyprenyldihydroxybenzoate methyltransferase / 3-demethylubiquinol 3-O-methyltransferase: 112702018, 112765076.
Step 4: 3-Methoxy-4-hydroxy-5-polyprenylbenzoate => 2-Polyprenyl-6-methoxyphenol. 3-Methoxy-4-hydroxy-5-polyprenylbenzoate <=> 2-Polyprenyl-6-methoxyphenol + CO2 (R08772, EC 4.1.1.130). Catalysed by 4-hydroxy-3-methoxy-5-polyprenylbenzoate decarboxylase: 112715201, 112782430.
Step 5: 2-Polyprenyl-6-methoxyphenol => 2-Methoxy-6-all-trans-polyprenyl-1,4-benzoquinol. 2-Polyprenyl-6-methoxyphenol + 2 Reduced [2Fe-2S] ferredoxin + Oxygen + 2 H+ <=> 2-Methoxy-6-all-trans-polyprenyl-1,4-benzoquinol + 2 Oxidized [2Fe-2S] ferredoxin + H2O (R13426, EC 1.14.15.46). Catalysed by 4-hydroxy-3-polyprenylbenzoate 5-hydroxylase / 2-methoxy-6-polyprenylphenol 4-hydroxylase: 112743551, 112743803, 112796932, 112797148.
Step 6: 2-Methoxy-6-all-trans-polyprenyl-1,4-benzoquinol => 5-Methoxy-2-methyl-3-(all-trans-polyprenyl)benzene-1,4-diol. S-Adenosyl-L-methionine + 2-Methoxy-6-all-trans-polyprenyl-1,4-benzoquinol <=> S-Adenosyl-L-homocysteine + 5-Methoxy-2-methyl-3-(all-trans-polyprenyl)benzene-1,4-diol (R09737, EC 2.1.1.201). Catalysed by 2-methoxy-6-polyprenyl-1,4-benzoquinol methylase: 112709777, 112775930.
Step 7: 5-Methoxy-2-methyl-3-(all-trans-polyprenyl)benzene-1,4-diol => 2-Polyprenyl-3-methyl-6-methoxy-1,4-benzoquinone. Reaction R13456. No gene is listed for this step.
Step 8: 2-Polyprenyl-3-methyl-6-methoxy-1,4-benzoquinone => 2-Polyprenyl-3-methyl-5-hydroxy-6-methoxy-1,4-benzoquinone. Reaction R13408. No gene is listed for this step.
Step 9: 2-Polyprenyl-3-methyl-5-hydroxy-6-methoxy-1,4-benzoquinone => Ubiquinone. 2-Polyprenyl-3-methyl-5-hydroxy-6-methoxy-1,4-benzoquinone + S-Adenosyl-L-methionine <=> Ubiquinone + S-Adenosyl-L-homocysteine (R08781, EC 2.1.1.64). Catalysed by polyprenyldihydroxybenzoate methyltransferase / 3-demethylubiquinol 3-O-methyltransferase: 112702018, 112765076.

[Ascorbate biosynthesis, animals, glucose-1P => ascorbate (module M00129, partly present)]
Step 1: D-Glucose 1-phosphate => UDP-glucose. UTP + D-Glucose 1-phosphate <=> Diphosphate + UDP-glucose (R00289, EC 2.7.7.9). Catalysed by UTP--glucose-1-phosphate uridylyltransferase: 112727156, 112733777, 112791686.
Step 2: UDP-glucose => UDP-glucuronate. UDP-glucose + H2O + 2 NAD+ <=> UDP-glucuronate + 2 NADH + 2 H+ (R00286, EC 1.1.1.22). Catalysed by UDPglucose 6-dehydrogenase: 112709782, 112716472, 112722570, 112734145, 112744548, 112750255, 112782724, 112791983, 112797843, 112801640.
Step 3: UDP-glucuronate => beta-D-Glucuronoside. Reaction R01383. No gene is listed for this step.
Step 4: beta-D-Glucuronoside => D-Glucuronate. Reaction R01478. No gene is listed for this step.
Step 5: D-Glucuronate => L-Gulonate. L-Gulonate + NADP+ <=> D-Glucuronate + NADPH + H+ (R01481, EC 1.1.1.2). Catalysed by alcohol dehydrogenase (NADP+): 112697292, 112727795, 112727799, 112727801, 112727802, 112743521, 112743522, 112743524, 112748273, 112748305, 112748321, 112748327, 112748336, 112755192, 112796908, 112796910.
Step 6: L-Gulonate => L-Gulono-1,4-lactone. Reaction R02933. No gene is listed for this step.
Step 7: L-Gulono-1,4-lactone => Ascorbate. L-Gulono-1,4-lactone + Oxygen <=> L-xylo-Hexulonolactone + Hydrogen peroxide (R03184, EC 1.1.3.8). Catalysed by L-gulonolactone oxidase: 112695261, 112726583, 112734285, 112754172, 112755425, 112755430, 112755578, 112755579. Then: Ascorbate <=> L-xylo-Hexulonolactone (R00647). Non-enzymatic. Alternatively: L-Gulono-1,4-lactone + Oxygen <=> Ascorbate + Hydrogen peroxide (R10053, EC 1.1.3.8). Catalysed by L-gulonolactone oxidase: 112695261, 112726583, 112734285, 112754172, 112755425, 112755430, 112755578, 112755579.

[Pantothenate biosynthesis, valine/L-aspartate => pantothenate (module M00119, partly present)]
Step 1: L-Valine <=> 3-Methyl-2-oxobutanoic acid. L-Valine + 2-Oxoglutarate <=> 3-Methyl-2-oxobutanoic acid + L-Glutamate (R01214, EC 2.6.1.42). Catalysed by branched-chain amino acid aminotransferase: 112706394, 112728658, 112728659, 112729468, 112766219, 112791346, 112791347, 112791348, 112800455.
Step 2: 3-Methyl-2-oxobutanoic acid => 2-Dehydropantoate. 5,10-Methylenetetrahydrofolate + 3-Methyl-2-oxobutanoic acid + H2O <=> Tetrahydrofolate + 2-Dehydropantoate (R01226, EC 2.1.2.11). Catalysed by 3-methyl-2-oxobutanoate hydroxymethyltransferase: 112726359, 112732882, 112801119.
Step 3: 2-Dehydropantoate => (R)-Pantoate. Reaction R02472. No gene is listed for this step.
Step 4: New starting compound: L-Aspartate => beta-Alanine. Reaction R00489. No gene is listed for this step.
Step 5: (R)-Pantoate + beta-Alanine => Pantothenate. ATP + (R)-Pantoate + beta-Alanine <=> AMP + Diphosphate + Pantothenate (R02473, EC 6.3.2.1). Catalysed by pantoate--beta-alanine ligase: 112703405, 112707870, 112770977.

[Further reactions]
2-Oxo-3-hydroxy-4-phosphobutanoate <=> O-Phospho-4-hydroxy-L-threonine. O-Phospho-4-hydroxy-L-threonine + 2-Oxoglutarate <=> 2-Oxo-3-hydroxy-4-phosphobutanoate + L-Glutamate (R05085, EC 2.6.1.52). Catalysed by phosphoserine aminotransferase: 112747661, 112800271.
Pyridoxine phosphate => Pyridoxal phosphate. Pyridoxine phosphate + Oxygen <=> Hydrogen peroxide + Pyridoxal phosphate (R00278, EC 1.4.3.5). Catalysed by pyridoxamine 5'-phosphate oxidase: 112708073, 112726522.
L-Glutamine => Carbamoyl phosphate. 2 ATP + L-Glutamine + HCO3- + H2O <=> 2 ADP + Orthophosphate + L-Glutamate + Carbamoyl phosphate (R00575, EC 6.3.5.5). Catalysed by carbamoyl-phosphate synthase large subunit: 112706766, 112736477, 112764821, 112770641, 112785784; carbamoyl-phosphate synthase small subunit: 112715286, 112715875, 112782840, 112785164.
Carbamoyl phosphate => N-Carbamoyl-L-aspartate. Carbamoyl phosphate + L-Aspartate <=> Orthophosphate + N-Carbamoyl-L-aspartate (R01397, EC 2.1.3.2). Catalysed by aspartate carbamoyltransferase catalytic subunit: 112701926, 112734616, 112764541, 112792400.
N-Carbamoyl-L-aspartate => (S)-Dihydroorotate. (S)-Dihydroorotate + H2O <=> N-Carbamoyl-L-aspartate (R01993, EC 3.5.2.3). Catalysed by dihydroorotase: 112707558, 112727149, 112741134, 112771406.
(S)-Dihydroorotate => Orotate. (S)-Dihydroorotate + Quinone <=> Orotate + Hydroquinone (R01868, EC 1.3.5.2). Catalysed by dihydroorotate dehydrogenase: 112712251, 112772613, 112779688.
Orotate + 5-Phospho-alpha-D-ribose 1-diphosphate => Orotidine 5'-phosphate. Orotidine 5'-phosphate + Diphosphate <=> Orotate + 5-Phospho-alpha-D-ribose 1-diphosphate (R01870, EC 2.4.2.10). Catalysed by uridine monophosphate synthetase: 112707599, 112744026, 112772991, 112797383.
Orotidine 5'-phosphate => UMP. Orotidine 5'-phosphate <=> UMP + CO2 (R00965, EC 4.1.1.23). Catalysed by uridine monophosphate synthetase: 112707599, 112744026, 112772991, 112797383.
3-Aminopropanal => beta-Alanine. 3-Aminopropanal + NAD+ + H2O <=> beta-Alanine + NADH + H+ (R00904, EC 1.2.1.3). Catalysed by aldehyde dehydrogenase (NAD+): 112695582, 112703272, 112705758, 112706053, 112706654, 112707970, 112717712, 112720319, 112722365, 112723166, 112733037, 112733931, 112736727, 112741653, 112748899, 112750770, 112764215, 112765057, 112770600, 112773076, 112773183, 112788835, 112789616, 112791071, 112791810, 112796333, 112802492.
8-Amino-7-(carboxyamino)nonanoate => Dethiobiotin. 8-Amino-7-(carboxyamino)nonanoate + ATP <=> Dethiobiotin + ADP + Orthophosphate (R12934, EC 6.3.3.3). Catalysed by bifunctional dethiobiotin synthetase / spermidine---8-amino-7-oxononanoate transaminase: 112698453, 112723529.
D-Ribose 5-phosphate + D-Glyceraldehyde 3-phosphate + L-Glutamine => Pyridoxal phosphate. D-Ribose 5-phosphate + D-Glyceraldehyde 3-phosphate + L-Glutamine <=> Pyridoxal phosphate + L-Glutamate + 3 H2O + Orthophosphate (R10089, EC 4.3.3.6). Catalysed by pyridoxal 5'-phosphate synthase pdxS subunit: 112709882, 112714405, 112775185, 112782311; pyridoxal 5'-phosphate synthase pdxT subunit: 112727980, 112743634, 112750237, 112797014.
Chorismate => 4-Amino-4-deoxychorismate. Chorismate + L-Glutamine <=> 4-Amino-4-deoxychorismate + L-Glutamate (R01716, EC 2.6.1.85). Catalysed by para-aminobenzoate synthetase: 112712590, 112737659, 112775018, 112789787.
4-Amino-4-deoxychorismate => 4-Aminobenzoate. 4-Amino-4-deoxychorismate <=> 4-Aminobenzoate + Pyruvate (R05553, EC 4.1.3.38). Catalysed by 4-amino-4-deoxychorismate lyase: 112707431, 112755434, 112755585, 112773046.
Phylloquinone => Phylloquinol. Phylloquinone + NADH + H+ <=> Phylloquinol + NAD+ (R03816, EC 1.6.5.2). Catalysed by NAD(P)H dehydrogenase (quinone): 112702876, 112707291, 112707834, 112714713, 112728644, 112733208, 112736854, 112737849, 112737851, 112746976, 112749030, 112765482, 112769053, 112769981, 112771618, 112786713, 112788946, 112789978, 112789979, 112791362, 112800668, 112803363.
Heme => Heme O. Heme + H2O + trans,trans-Farnesyl diphosphate <=> Heme O + Diphosphate (R07411, EC 2.5.1.141). Catalysed by heme o synthase: 112712349, 112776545.
Heme O => Heme A. Heme O + H2O + 2 Acceptor <=> Heme A + 2 Reduced acceptor (R07412, EC 1.17.99.9). Catalysed by heme a synthase: 112728187, 112751908.
GTP => 7,8-Dihydroneopterin 3'-triphosphate. GTP + H2O <=> 7,8-Dihydroneopterin 3'-triphosphate + Formate (R00424, EC 3.5.4.16). Catalysed by GTP cyclohydrolase IA: 112710317, 112775208.
4-Methyl-5-(2-phosphooxyethyl)thiazole + 4-Amino-5-hydroxymethyl-2-methylpyrimidine diphosphate => Thiamin monophosphate. 4-Amino-5-hydroxymethyl-2-methylpyrimidine diphosphate + 4-Methyl-5-(2-phosphooxyethyl)thiazole <=> Diphosphate + Thiamin monophosphate (R03223, EC 2.5.1.3). Catalysed by hydroxymethylpyrimidine kinase / phosphomethylpyrimidine kinase / thiamine-phosphate diphosphorylase: 112741031, 112795725.
Menaquinone => Menaquinol. Menaquinone + H+ + NADH <=> Menaquinol + NAD+ (R02964, EC 1.6.5.2). Catalysed by NAD(P)H dehydrogenase (quinone): 112702876, 112707291, 112707834, 112714713, 112728644, 112733208, 112736854, 112737849, 112737851, 112746976, 112749030, 112765482, 112769053, 112769981, 112771618, 112786713, 112788946, 112789978, 112789979, 112791362, 112800668, 112803363.
NAD+ => NADP+. ATP + NAD+ <=> ADP + NADP+ (R00104, EC 2.7.1.23). Catalysed by NAD+ kinase: 112703530, 112706024, 112737195, 112755162, 112762592, 112789269.
Dihydrofolate <=> Folate. Dihydrofolate + NAD+ <=> Folate + NADH + H+ (R02235, EC 1.5.1.3). Catalysed by dihydrofolate reductase / thymidylate synthase: 112705584, 112716796, 112736912, 112764559, 112783199, 112789171.
Folate => Tetrahydrofolate. Tetrahydrofolate + 2 NAD+ <=> Folate + 2 NADH + 2 H+ (R00937, EC 1.5.1.3). Catalysed by dihydrofolate reductase / thymidylate synthase: 112705584, 112716796, 112736912, 112764559, 112783199, 112789171.
Tetrahydrofolate <=> THF-L-glutamate. ATP + Tetrahydrofolate + L-Glutamate <=> ADP + Orthophosphate + THF-L-glutamate (R00942, EC 6.3.2.17). Catalysed by folylpolyglutamate synthase: 112702469, 112733622, 112765937, 112791575.
Folate => Tetrahydrofolate. Tetrahydrofolate + 2 NADP+ <=> Folate + 2 NADPH + 2 H+ (R00940, EC 1.5.1.3). Catalysed by dihydrofolate reductase / thymidylate synthase: 112705584, 112716796, 112736912, 112764559, 112783199, 112789171.
Dihydrofolate <=> Folate. Dihydrofolate + NADP+ <=> Folate + NADPH + H+ (R02236, EC 1.5.1.3). Catalysed by dihydrofolate reductase / thymidylate synthase: 112705584, 112716796, 112736912, 112764559, 112783199, 112789171.
UDP-glucuronate <=> UDP-D-galacturonate (R01385, EC 5.1.3.6). Catalysed by UDP-glucuronate 4-epimerase: 112699270, 112721876, 112723482, 112728252, 112736244, 112737402, 112740990, 112749593, 112752793, 112755260, 112789476, 112792646, 112795687, 112800884, 112803764, 112805869.
4-Amino-5-hydroxymethyl-2-methylpyrimidine => 4-Amino-2-methyl-5-(phosphooxymethyl)pyrimidine. ATP + 4-Amino-5-hydroxymethyl-2-methylpyrimidine <=> ADP + 4-Amino-2-methyl-5-(phosphooxymethyl)pyrimidine (R03471, EC 2.7.1.49). Catalysed by hydroxymethylpyrimidine kinase / phosphomethylpyrimidine kinase / thiamine-phosphate diphosphorylase: 112741031, 112795725.
5-(2-Hydroxyethyl)-4-methylthiazole => 4-Methyl-5-(2-phosphooxyethyl)thiazole. ATP + 5-(2-Hydroxyethyl)-4-methylthiazole <=> ADP + 4-Methyl-5-(2-phosphooxyethyl)thiazole (R04448, EC 2.7.1.50). Catalysed by hydroxyethylthiazole kinase: 112727495, 112744498, 112785447.
Enzyme N6-(dihydrolipoyl)lysine <=> Enzyme N6-(lipoyl)lysine. Enzyme N6-(dihydrolipoyl)lysine + NAD+ <=> Enzyme N6-(lipoyl)lysine + NADH + H+ (R07618, EC 1.8.1.4). Catalysed by dihydrolipoyl dehydrogenase: 112703358, 112723153, 112723227, 112723240.
Pyridoxal <=> Pyridoxal phosphate. Pyridoxal phosphate + H2O <=> Pyridoxal + Orthophosphate (R00173, EC 3.1.3.74). Catalysed by pyridoxal phosphate phosphatase PHOSPHO2: 112705767, 112710085, 112710087, 112772878, 112776098, 112776456.
Pyridoxal <=> Pyridoxal phosphate. ATP + Pyridoxal <=> ADP + Pyridoxal phosphate (R00174, EC 2.7.1.35). Catalysed by pyridoxine kinase: 112696760, 112710727, 112754601, 112791610.
L-Methionine => S-Adenosyl-L-methionine. Orthophosphate + Diphosphate + S-Adenosyl-L-methionine <=> ATP + L-Methionine + H2O (R00177, EC 2.5.1.6). Catalysed by S-adenosylmethionine synthetase: 112695610, 112695681, 112696025, 112696036, 112696054, 112696568, 112707447, 112722671, 112754196, 112756986, 112758002, 112797158, 112797165.
Nicotinamide => Nicotinate. Nicotinamide + H2O <=> Nicotinate + Ammonia (R01268, EC 3.5.1.19). Catalysed by nicotinamidase: 112733377, 112733837, 112791310, 112791731; nicotinamidase: 112783655.
Nicotinate => Nicotinate D-ribonucleotide. Nicotinate D-ribonucleotide + Diphosphate + ADP + Orthophosphate <=> Nicotinate + 5-Phospho-alpha-D-ribose 1-diphosphate + ATP + H2O + H+ (R01724, EC 6.3.4.21). Catalysed by nicotinate phosphoribosyltransferase: 112720486, 112720667, 112748624, 112798950, 112799985, 112800569, 112802190.
Pyridoxine <=> Pyridoxine phosphate. ATP + Pyridoxine <=> ADP + Pyridoxine phosphate (R01909, EC 2.7.1.35). Catalysed by pyridoxine kinase: 112696760, 112710727, 112754601, 112791610.
Pyridoxine <=> Pyridoxine phosphate. Pyridoxine + Orthophosphate <=> Pyridoxine phosphate + H2O (R01911, EC 3.1.3.74). Catalysed by pyridoxal phosphate phosphatase PHOSPHO2: 112705767, 112710085, 112710087, 112772878, 112776098, 112776456.
3-(4-Hydroxyphenyl)pyruvate => Homogentisate. 3-(4-Hydroxyphenyl)pyruvate + Oxygen <=> Homogentisate + CO2 (R02521, EC 1.13.11.27). Catalysed by 4-hydroxyphenylpyruvate dioxygenase: 112702058, 112764180.
L-Cysteine => [Enzyme]-S-sulfanylcysteine. [Enzyme]-cysteine + L-Cysteine <=> [Enzyme]-S-sulfanylcysteine + L-Alanine (R07460, EC 2.8.1.7). Catalysed by cysteine desulfurase: 112748116, 112800452.
Retinol <=> Retinal. Retinol + NADP+ <=> Retinal + NADPH + H+ (R08379, EC 1.1.1.300). Catalysed by retinol dehydrogenase 12: 112758898, 112806023.
THF-polyglutamate <=> THF-polyglutamate. ATP + THF-polyglutamate(n) + L-Glutamate <=> ADP + Orthophosphate + THF-polyglutamate(n+1) (R04241, EC 6.3.2.17). Catalysed by folylpolyglutamate synthase: 112702469, 112733622, 112765937, 112791575.
THF-polyglutamate => Tetrahydrofolate. THF-polyglutamate + (n-1) H2O <=> Tetrahydrofolate + (n-1) L-Glutamate (R04242, EC 3.4.19.9). Catalysed by gamma-glutamyl hydrolase: 112703586, 112771592.

[Modules complete in this genome]
Tocopherol/tocotorienol biosynthesis, homogentisate + phytyl/geranylgeranyl-PP => tocopherol/tocotorienol (M00112)
Riboflavin biosynthesis, plants and bacteria, GTP => riboflavin/FMN/FAD (M00125)
Tetrahydrofolate biosynthesis, GTP => THF (M00126)
Adenine ribonucleotide biosynthesis, IMP => ADP,ATP (M00049)
Pyrimidine ribonucleotide biosynthesis, UMP => UDP/UTP,CDP/CTP (M00052)
C1-unit interconversion, prokaryotes (M00140)
Ascorbate biosynthesis, plants, fructose-6P => ascorbate (M00114)
NAD biosynthesis, aspartate => quinolinate => NAD (M00115)
Glutathione biosynthesis, glutamate => glutathione (M00118)
Coenzyme A biosynthesis, pantothenate => CoA (M00120)
Heme biosynthesis, plants and bacteria, glutamate => heme (M00121)
Biotin biosynthesis, pimeloyl-ACP/CoA => biotin (M00123)
Lipoic acid biosynthesis, plants and bacteria, octanoyl-ACP => dihydrolipoyl-E2/H (M00881)
Lipoic acid biosynthesis, eukaryotes, octanoyl-ACP => dihydrolipoyl-H (M00882)
Molybdenum cofactor biosynthesis, GTP => molybdenum cofactor (M00880)
Phylloquinone biosynthesis, chorismate (+ phytyl-PP) => phylloquinol (M00932)
Plastoquinone biosynthesis, homogentisate + solanesyl-PP => plastoquinol (M00933)
Pyridoxal phosphate biosynthesis, R5P + glyceraldehyde-3P + glutamine => pyridoxal-P (M00916)
Thiamine biosynthesis, plants, AIR (+ NAD+) => TMP/thiamine/TPP (M00897)
